Pathway: Flagellar assembly - Methylobacterium sp. DM1
KEGG pathway metd02040
Organism: Methylobacterium sp. DM1 (Prokaryotes > Bacteria > Alphaproteobacteria > Methylobacterium)
Genes are placed on KEGG's reference pathway by orthology. The organism may not use every step.
Only part of this genome's gene assignments is listed here.
Class: Cellular Processes > Cell motility

Genes:
  flgA (C0214_02570): flagellar basal body P-ring formation protein FlgA [K02386]
  flgA (C0214_16845): flagellar basal body P-ring formation protein FlgA [K02386]
  flgB (C0214_02550): flagellar basal-body rod protein FlgB [K02387]
  flgB (C0214_14690): flagellar basal-body rod protein FlgB [K02387]
  C0214_02555: flagellar basal body rod protein FlgC [K02388]
  flgF (C0214_02955): flagellar basal-body rod protein FlgF [K02391]
  flgF (C0214_16855): flagellar basal-body rod protein FlgF [K02391]
  flgG (C0214_02565): flagellar basal-body rod protein FlgG [K02392]
  flgG (C0214_16850): flagellar basal-body rod protein FlgG [K02392]
  C0214_16840: flagellar basal body L-ring protein [K02393]
  C0214_02575: flagellar biosynthesis protein FlgI [K02394]
  C0214_03020: flagellar biosynthesis protein FlgJ [K02395]
  flgK (C0214_04075): flagellar hook-associated protein FlgK [K02396]
  flhB (C0214_02645): flagellar biosynthesis protein FlhB [K02401]
  flhB (C0214_14665): flagellar biosynthesis protein FlhB [K02401]
  C0214_02845: hypothetical protein [K02406]
  C0214_05345: flagellar protein [K02406]
  C0214_08895: hypothetical protein [K02406]
  C0214_08910: flagellin [K02406]
  C0214_19135: flagellar protein [K02406]
  fliF (C0214_02605): flagellar M-ring protein FliF [K02409]
  fliF (C0214_22475): flagellar M-ring protein FliF [K02409]
  C0214_02960: flagellar protein export ATPase FliI [K02412; EC 7.4.2.8]
  C0214_03430: flagellar protein export ATPase FliI [K02412; EC 7.4.2.8]
  fliJ (C0214_03425): flagellar protein FliJ [K02413]
  C0214_02590: flagellar basal body protein FliL [K02415]
  C0214_16865: flagellar motor switch protein FliM [K02416]
  fliP (C0214_01865): flagellar biosynthesis protein FliP [K02419]
  fliP (C0214_02595): flagellar biosynthesis protein FliP [K02419]
  fliQ (C0214_02995): flagellar biosynthesis protein FliQ [K02420]
  fliQ (C0214_14675): flagellar biosynthesis protein FliQ [K02420]
  motA (C0214_02675): flagellar motor stator protein MotA [K02556]
  C0214_26420: flagellar motor protein PomA [K02556]
  C0214_02615: MotB family protein [K02557]
  C0214_26425: hypothetical protein [K02557]
  rpoN (C0214_14155): RNA polymerase sigma-54 factor [K03092]
  C0214_22455: sigma-54-dependent Fis family transcriptional regulator [K10943]
